One subsystem of MAG1 (Sahak212/metabolic_models), a genome-scale metabolic model of an organism or community that the file does not name: 12 reactions and 1 gene.

reaction | equation | compartment | EC | gene rule | PMID
ATP:2'-deoxy-5-hydroxymethylcytidine-5'-diphosphate phosphotransferase | ATP + 2'-Deoxy-5-hydroxymethylcytidine-5'-diphosphate <=> ADP + 2'-Deoxy-5-hydroxymethylcytidine-5'-triphosphate | cytosol | 2.7.4.6 | gnl_Prokka_MAG1_2_2470570_2470124 | -
ATP:UDP phosphotransferase | ATP + UDP <=> ADP + UTP | cytosol | 2.7.4.6 | gnl_Prokka_MAG1_2_2470570_2470124 | -
ATP:GDP phosphotransferase | ATP + GDP <=> ADP + GTP | cytosol | 2.7.4.6 | gnl_Prokka_MAG1_2_2470570_2470124 | -
ATP:nucleoside-diphosphate phosphotransferase | ATP + NDP <=> ADP + NTP | cytosol | 2.7.4.6 | gnl_Prokka_MAG1_2_2470570_2470124 | -
ATP:CDP phosphotransferase | ATP + CDP <=> ADP + CTP | cytosol | 2.7.4.6 | gnl_Prokka_MAG1_2_2470570_2470124 | -
ATP:IDP phosphotransferase | ATP + IDP <=> ADP + ITP | cytosol | 2.7.4.6 | gnl_Prokka_MAG1_2_2470570_2470124 | -
ATP:dADP phosphotransferase | ATP + dADP <=> ADP + dATP | cytosol | 2.7.4.6 | gnl_Prokka_MAG1_2_2470570_2470124 | -
ATP:dGDP phosphotransferase | ATP + dGDP <=> ADP + dGTP | cytosol | 2.7.4.6 | gnl_Prokka_MAG1_2_2470570_2470124 | -
ATP:dTDP phosphotransferase | ATP + dTDP <=> ADP + TTP | cytosol | 2.7.4.6 | gnl_Prokka_MAG1_2_2470570_2470124 | -
ATP:dCDP phosphotransferase | ATP + dCDP <=> ADP + dCTP | cytosol | 2.7.4.6 | gnl_Prokka_MAG1_2_2470570_2470124 | -
ATP:dUDP phosphotransferase | ATP + dUDP <=> ADP + dUTP | cytosol | 2.7.4.6 | gnl_Prokka_MAG1_2_2470570_2470124 | -
ATP:dIDP phosphotransferase | ATP + dIDP <=> ADP + dITP | cytosol | 2.7.4.6 | gnl_Prokka_MAG1_2_2470570_2470124 | -

Subsystem: guanosine deoxyribonucleotides de novo biosynthesis I